Organism: Homo sapiens
Category: Metabolic

Description
A triglyceride (TG, triacylglycerol, TAG, or triacylglyceride) is an ester derived from glycerol and three fatty acids. Triglycerides are the main constituents of body fat in humans and other animals, as well as vegetable fat. They are also present in the blood to enable the bidirectional transference of adipose fat and blood glucose from the liver, and are a major component of human skin oils. (Wikipedia) De novo biosynthesis of triglycerides is also known as the phosphatidic acid pathway, and it is mainly associated with the liver and adipose tissue. All membrane-localized enzymes are coloured dark green in the image. First, dihydroxyacetone phosphate (or glycerone phosphate) from glycolysis is used by the cytosolic enzyme glycerol-3-phosphate dehydrogenase [NAD(+)] to synthesize sn-glycerol 3-phosphate. Second, the mitochondrial outer membrane enzyme glycerol-3-phosphate acyltransferase esterifies an acyl-group to the sn-1 position of sn-glycerol 3-phosphate to form 1-acyl-sn-glycerol 3-phosphate (lysophosphatidic acid or LPA). The next three steps are localized to the endoplasmic reticulum membrane. The enzyme 1-acyl-sn-glycerol-3-phosphate acyltransferase converts LPA into phosphatidic acid (1,2-diacyl-sn-glycerol 3-phosphate) by esterifying an acyl-group to the sn-2 position of the glycerol backbone. Next, magnesium-dependent phosphatidate phosphatase catalyzes the conversion of phosphatidic acid into diacylglycerol. Last, the enzyme diacylglycerol O-acyltransferase synthesizes triacylglycerol from diacylglycerol and a fatty acyl-CoA.

Reactions and transport
1. NADH + Dihydroxyacetone phosphate + Hydrogen Ion => NAD + Glycerol 3-phosphate; catalyst: Glycerol-3-phosphate dehydrogenase [NAD(+)], cytoplasmic (GPD1)
2. Tetracosanoyl-CoA + Glycerol 3-phosphate => Coenzyme A + LPA(24:0/0:0); catalyst: Glycerol-3-phosphate acyltransferase 1, mitochondrial (GPAM)
3. LPA(24:0/0:0) + gamma-Linolenoyl-CoA => Coenzyme A + PA(24:0/18:3(6Z,9Z,12Z)); catalyst: 1-acyl-sn-glycerol-3-phosphate acyltransferase alpha (AGPAT1)
4. Water + PA(24:0/18:3(6Z,9Z,12Z)) => DG(24:0/18:3(6Z,9Z,12Z)/0:0) + Phosphate; catalyst: Phosphatidate phosphatase LPIN1 (LPIN1)
5. DG(24:0/18:3(6Z,9Z,12Z)/0:0) + Docosadienoyl-CoA => Coenzyme A + TG(24:0/18:3(6Z,9Z,12Z)/22:2(13Z,16Z)); catalyst: Diacylglycerol O-acyltransferase 1 (DGAT1)

Linked pathways
Glycolysis via Dihydroxyacetone phosphate

Proteins
Glycerol-3-phosphate acyltransferase 1, mitochondrial (GPAM, Q9HCL2); Glycerol-3-phosphate dehydrogenase [NAD(+)], cytoplasmic (GPD1, P21695); 1-acyl-sn-glycerol-3-phosphate acyltransferase alpha (AGPAT1, Q99943); Diacylglycerol O-acyltransferase 1 (DGAT1, O75907); Phosphatidate phosphatase LPIN1 (LPIN1, Q14693)

Metabolites
Coenzyme A; DG(24:0/18:3(6Z,9Z,12Z)/0:0); Dihydroxyacetone phosphate; Docosadienoyl-CoA; Glycerol 3-phosphate; Hydrogen Ion; LPA(24:0/0:0); NAD; NADH; PA(24:0/18:3(6Z,9Z,12Z)); Phosphate; TG(24:0/18:3(6Z,9Z,12Z)/22:2(13Z,16Z)); Tetracosanoyl-CoA; Water; gamma-Linolenoyl-CoA

References
PMID 18238778, PMID 21873652, PMID 16214399, PMID 8944226, PMID 24549054, PMID 7772607, PMID 14702039, PMID 17974005

Pathway: De Novo Triacylglycerol Biosynthesis TG(24:0/18:3(6Z,9Z,12Z)/22:2(13Z,16Z)) (SMP0020420, PW021295)